Cardiolipin Biosynthesis CL(16:0/18:1(11Z)/22:6(4Z,7Z,10Z,13Z,16Z,19Z)/16:0) (SMP0092671, PW093692)

Organism: Rattus norvegicus
Category: Metabolite Pathway / Metabolic

Summary
Cardiolipin (CL) is an important component of the inner mitochondrial membrane where it constitutes about 20% of the total lipid composition. It is essential for the optimal function of numerous enzymes that are involved in mitochondrial energy metabolism (Wikipedia). Cardiolipin biosynthesis occurs mainly in the mitochondria, but there also exists an alternative synthesis route for CDP-diacylglycerol that takes place in the endoplasmic reticulum. This second route may supplement this pathway. All membrane-localized enzymes are coloured dark green in the image. First, dihydroxyacetone phosphate (or glycerone phosphate) from glycolysis is used by the cytosolic enzyme glycerol-3-phosphate dehydrogenase [NAD(+)] to synthesize sn-glycerol 3-phosphate. Second, the mitochondrial outer membrane enzyme glycerol-3-phosphate acyltransferase esterifies an acyl-group to the sn-1 position of sn-glycerol 3-phosphate to form 1-acyl-sn-glycerol 3-phosphate (lysophosphatidic acid or LPA). Third, the enzyme 1-acyl-sn-glycerol-3-phosphate acyltransferase converts LPA into phosphatidic acid (PA or 1,2-diacyl-sn-glycerol 3-phosphate) by esterifying an acyl-group to the sn-2 position of the glycerol backbone. PA is then transferred to the inner mitochondrial membrane to continue cardiolipin synthesis. Fourth, magnesium-dependent phosphatidate cytidylyltransferase catalyzes the conversion of PA into CDP-diacylglycerol. Fifth, CDP-diacylglycerol--glycerol-3-phosphate 3-phosphatidyltransferase synthesizes phosphatidylglycerophosphate (PGP). Sixth, phosphatidylglycerophosphatase and protein-tyrosine phosphatase dephosphorylates PGP to form phosphatidylglycerol (PG). Last, cardiolipin synthase catalyzes the synthesis of cardiolipin by transferring a phosphatidyl group from a second CDP-diacylglycerol to PG. It requires a divalent metal cation cofactor.

Proteins
Phosphatidate cytidylyltransferase (Cds2, G3V8W2); Phosphatidylglycerophosphatase and protein-tyrosine phosphatase 1 (Ptpmt1, G3V7B6); CDP-diacylglycerol--glycerol-3-phosphate 3-phosphatidyltransferase (Pgs1, D4A5W8); Cardiolipin synthase (CMP-forming) (Crls1, Q5U2V5); Glycerol-3-phosphate dehydrogenase [NAD(+)] (Gpd1l, D3ZAP9); Glycerol-3-phosphate acyltransferase 2, mitochondrial (Gpat2, D3ZI76); 1-acylglycerol-3-phosphate O-acyltransferase 1

Metabolites
CDP-DG(16:0/18:1(11Z)); CDP-DG(22:6(4Z,7Z,10Z,13Z,16Z,19Z)/16:0); CL(16:0/18:1(11Z)/22:6(4Z,7Z,10Z,13Z,16Z,19Z)/16:0); Coenzyme A; Cytidine monophosphate; Cytidine triphosphate; Dihydroxyacetone phosphate; Glycerol 3-phosphate; Hydrogen Ion; LPA(16:0/0:0); NAD; NADH; PA(16:0/18:1(11Z)); PG(16:0/18:1(11Z)); PGP(16:0/18:1(11Z)); Palmityl-CoA; Phosphate; Pyrophosphate; Water; cis-Vaccenoyl-CoA

Steps
1. NADH + Dihydroxyacetone phosphate + Hydrogen Ion => NAD + Glycerol 3-phosphate; catalysed by Glycerol-3-phosphate dehydrogenase [NAD(+)], cytoplasmic (Gpd1l)
2. Palmityl-CoA + Glycerol 3-phosphate => Coenzyme A + LPA(16:0/0:0); catalysed by Glycerol-3-phosphate acyltransferase 2, mitochondrial (Gpat2)
3. LPA(16:0/0:0) + cis-Vaccenoyl-CoA => Coenzyme A + PA(16:0/18:1(11Z)); catalysed by 1-acylglycerol-3-phosphate O-acyltransferase 1
4. Transport: PA(16:0/18:1(11Z)) [Mitochondrial Outer Membrane] => PA(16:0/18:1(11Z)) [Mitochondrial Inner Membrane]
5. Cytidine triphosphate + PA(16:0/18:1(11Z)) => CDP-DG(16:0/18:1(11Z)) + Pyrophosphate; catalysed by Phosphatidate cytidylyltransferase (Cds2); EC 2.7.7.41
6. CDP-DG(16:0/18:1(11Z)) + Glycerol 3-phosphate => Cytidine monophosphate + PGP(16:0/18:1(11Z)); catalysed by CDP-diacylglycerol--glycerol-3-phosphate 3-phosphatidyltransferase (Pgs1); EC 2.7.8.5
7. Water + PGP(16:0/18:1(11Z)) => PG(16:0/18:1(11Z)) + Phosphate; catalysed by Phosphatidylglycerophosphatase and protein-tyrosine phosphatase 1 (Ptpmt1)
8. PG(16:0/18:1(11Z)) + CDP-DG(22:6(4Z,7Z,10Z,13Z,16Z,19Z)/16:0) => Cytidine monophosphate + CL(16:0/18:1(11Z)/22:6(4Z,7Z,10Z,13Z,16Z,19Z)/16:0); catalysed by Cardiolipin synthase (CMP-forming) (Crls1)

Linked pathways
Glycolysis via Dihydroxyacetone phosphate

References
PMID 15057822, PMID 22673903, PMID 15489334, PMID 15632090